Cardiolipin Biosynthesis CL(i-12:0/a-21:0/i-13:0/i-20:0)[rac] (SMP0548717)

Organism: Bos taurus
Category: Metabolite Pathway / Metabolic
Propagated by homology from SMP0369877

Reactions among these elements
1. Dihydroxyacetone phosphate + NADH => Glycerol 3-phosphate + NAD; enzyme: Glycerol-3-phosphate dehydrogenase [NAD(+)], cytoplasmic (GPD1)
2. Isododecanoyl-CoA + Glycerol 3-phosphate => Coenzyme A + LysoPA(i-12:0/0:0); enzyme: Glycerol-3-phosphate acyltransferase
3. LysoPA(i-12:0/0:0) + Anteisoheneicosanoyl-CoA => PA(i-12:0/a-21:0) + Coenzyme A; enzyme: 1-Acyl-sn-glycerol-3-phosphate acyltransferase epsilon
4. Cytidine triphosphate + PA(i-12:0/a-21:0) => Pyrophosphate + CDP-DG(i-12:0/a-21:0); enzyme: Phosphatidate cytidylyltransferase 2
5. CDP-DG(i-12:0/a-21:0) + Glycerol 3-phosphate => PGP(i-12:0/a-21:0) + Cytidine monophosphate; enzyme: CDP-diacylglycerol--glycerol-3-phosphate 3-phosphatidyltransferase, mitochondrial

Proteins
Glycerol-3-phosphate dehydrogenase [NAD(+)], cytoplasmic (GPD1, Q5EA88); Glycerol-3-phosphate dehydrogenase [NAD(+)], cytoplasmic (GPD1, Q2HJE6); Phosphatidate cytidylyltransferase 2 (CDS2, A0JNC1); CDP-diacylglycerol--glycerol-3-phosphate 3-phosphatidyltransferase, mitochondrial (PGS1, Q2KJ28); Glycerol-3-phosphate acyltransferase; 1-Acyl-sn-glycerol-3-phosphate acyltransferase epsilon; Phosphatidylglycerophosphatase and protein-tyrosine phosphatase 1; Cardiolipin synthase

Genes in the diagram
GPAM, AGPAT4, PTPMT1, CRLS1

Metabolites
Anteisoheneicosanoyl-CoA; CDP-DG(i-12:0/a-21:0); CDP-DG(i-13:0/i-20:0); Coenzyme A; Cytidine monophosphate; Cytidine triphosphate; Dihydroxyacetone phosphate; Glycerol 3-phosphate; Hydrogen Ion; Isododecanoyl-CoA; LysoPA(i-12:0/0:0); NAD; NADH; PA(i-12:0/a-21:0); PG(16:0/16:0); PGP(i-12:0/a-21:0); Phosphate; Pyrophosphate; Water

Description
Cardiolipin (CL) is an important component of the inner mitochondrial membrane where it constitutes about 20% of the total lipid composition. It is essential for the optimal function of numerous enzymes that are involved in mitochondrial energy metabolism (Wikipedia). Cardiolipin biosynthesis occurs mainly in the mitochondria, but there also exists an alternative synthesis route for CDP-diacylglycerol that takes place in the endoplasmic reticulum. This second route may supplement this pathway. All membrane-localized enzymes are coloured dark green in the image. First, dihydroxyacetone phosphate (or glycerone phosphate) from glycolysis is used by the cytosolic enzyme glycerol-3-phosphate dehydrogenase [NAD(+)] to synthesize sn-glycerol 3-phosphate. Second, the mitochondrial outer membrane enzyme glycerol-3-phosphate acyltransferase esterifies an acyl-group to the sn-1 position of sn-glycerol 3-phosphate to form 1-acyl-sn-glycerol 3-phosphate (lysophosphatidic acid or LPA). Third, the enzyme 1-acyl-sn-glycerol-3-phosphate acyltransferase converts LPA into phosphatidic acid (PA or 1,2-diacyl-sn-glycerol 3-phosphate) by esterifying an acyl-group to the sn-2 position of the glycerol backbone. PA is then transferred to the inner mitochondrial membrane to continue cardiolipin synthesis. Fourth, magnesium-dependent phosphatidate cytidylyltransferase catalyzes the conversion of PA into CDP-diacylglycerol. Fifth, CDP-diacylglycerol--glycerol-3-phosphate 3-phosphatidyltransferase synthesizes phosphatidylglycerophosphate (PGP). Sixth, phosphatidylglycerophosphatase and protein-tyrosine phosphatase dephosphorylates PGP to form phosphatidylglycerol (PG). Last, cardiolipin synthase catalyzes the synthesis of cardiolipin by transferring a phosphatidyl group from a second CDP-diacylglycerol to PG. It requires a divalent metal cation cofactor.

References
PMID 16305752, PMID 16276094, PMID 19393038